filtered-Reactions.tbl (DriesClose/Validation-PaRMMoSaHN): L-lactaldehyde degradation (anaerobic)
Organism: an organism or community that the file does not name
4 reactions and 3 genes.

1. 1,2-Ethanediol:NAD+ oxidoreductase, EC 1.1.1.77
   NAD + 1,2-Ethanediol <=> H+ + NADH + Glycolaldehyde  (cytosol)
   Genes: OCPOBL_06535 or OCPOBL_08295 or OCPOBL_15640

2. Propane-1,2-diol:NAD+ oxidoreductase, EC 1.1.1.77
   NAD + 1,2-Propanediol <=> H+ + NADH + L-Lactaldehyde  (cytosol)
   Genes: OCPOBL_06535 or OCPOBL_08295 or OCPOBL_15640

3. (S)-Propane-1,2-diol:NAD+ oxidoreductase, EC 1.1.1.77
   NAD + (2S)-propane-1,2-diol <=> H+ + NADH + L-Lactaldehyde  (cytosol)
   Genes: OCPOBL_06535 or OCPOBL_08295 or OCPOBL_15640

4. (R)-Propane-1,2-diol:NAD+ oxidoreductase, EC 1.1.1.77
   NAD + (R)-1,2-Propanediol <=> H+ + NADH + D-Lactaldehyde  (cytosol)
   Genes: OCPOBL_06535 or OCPOBL_08295 or OCPOBL_15640

Genes: OCPOBL_06535, OCPOBL_08295, OCPOBL_15640